SRR22360832_bin.9 (ParkinsonLab/Chicken_microbiome): Inorganic Ion Transport and Metabolism
Organism: an organism or community that the file does not name
4 reactions and 1 gene.
The model file names no subsystems; reactions are grouped by the subsystem or pathway that their identifiers have in BiGG, VMH, KEGG or MetaCyc, so a group may be only a fragment of its pathway.

reaction | equation | compartment | EC | gene rule | PMID
Zn2+-exporting ATPase | H2O [cytosol] + ATP [cytosol] + Zn2+ [cytosol] → Phosphate [cytosol] + H+ [cytosol] + ADP [cytosol] + Zn2+ [extracellular space] | several | 3.6.3.5, 7.2.2.j | k141_7902_2108_315 | -
zinc (Zn+2) transport out via proton antiport (periplasm) | Zn2+ [cytosol] + 2 H+ [extracellular space] ⇌ 2 H+ [cytosol] + Zn2+ [extracellular space] | several | - | - | -
potassium irreversible transport via proton symporter | H+ [cytosol] + K+ [extracellular space] ⇌ H+ [extracellular space] + K+ [cytosol] | several | 2.A.37.-.- | - | -
Chloride/proton antiport | H+ [cytosol] + 2 Cl- [extracellular space] ⇌ H+ [extracellular space] + 2 Cl- [cytosol] | several | - | - | -